One subsystem of AGORA2 Helicobacter pylori Hp H 16, a genome-scale metabolic model of Helicobacter pylori Hp H 16, version 2.01: 3 reactions and 2 genes.
Reactions are grouped by the subsystem they have in other AGORA2 strains.

1. 6, 7-Dihydropteridine Reductase, EC 1.5.1.34
   6,7-dihydrobiopterin + H+ + NADH → NAD+ + 5,6,7,8-tetrahydrobiopterin  (cytoplasm)
   Genes: AYS25_RS04660

2. GTP Cyclohydrolase I, EC 3.5.4.16
   GTP + H2O → 7,8-dihydroneopterin 3-triphosphate(4-) + Formate + H+  (cytoplasm)
   Genes: 992038.3.1130_1.peg

3. NADPH:6, 7-Dihydropteridine Oxidoreductase Ec:1.5.1.34
   6,7-dihydrobiopterin + H+ + NADPH → NADP+ + 5,6,7,8-tetrahydrobiopterin  (cytoplasm)
   Genes: AYS25_RS04660

Subsystem: Tetrahydrobiopterin metabolism